KBase model GCF_000023025.1: Lipopolysaccharide Biosynthesis / Recycling
Organism: Teredinibacter turnerae T7901
10 reactions.
The model file names no subsystems; reactions are grouped by the subsystem or pathway that their identifiers have in BiGG, VMH, KEGG or MetaCyc, so a group may be only a fragment of its pathway.

1. LPS heptose kinase I (LPS core synthesis) (rxn08708_c0)
   ATP + heptosyl-heptosyl-kdo2-lipidA → ADP + 4 H+ + phospho-heptosyl-heptosyl-kdo2-lipidA  (cytosol)

2. heptosyltransferase III (LPS core synthesis) (rxn08712_c0)
   ADP-L-glycero-D-manno-heptose + phospho-heptosyl-heptosyl-kdo2-lipidA → ADP + heptosyl-phospho-heptosyl-heptosyl-kdo2-lipidA  (cytosol)

3. LPS heptose kinase II (LPS core synthesis) (rxn08709_c0)
   ATP + heptosyl-phospho-heptosyl-heptosyl-kdo2-lipidA → ADP + H+ + phospho-heptosyl-phospho-heptosyl-heptosyl-kdo2-lipidA  (cytosol)

4. 3-deoxy-D-manno-octulosonic acid transferase III (LPS core biosynthesis) (rxn08954_c0)
   CMP-KDO + phospho-heptosyl-phospho-heptosyl-heptosyl-kdo2-lipidA → CMP + H+ + kdo-phospho-heptosyl-phospho-heptosyl-heptosyl-kdo2-lipidA  (cytosol)

5. rhamnosyltransferase I (LPS core biosynthesis) (rxn09225_c0)
   4 H+ + dTDP-rhamnose + kdo-phospho-heptosyl-phospho-heptosyl-heptosyl-kdo2-lipidA → dTDP + inner core oligosaccharide lipid A  (cytosol)

6. glucosyltransferase I (LPS core synthesis) (rxn08618_c0)
   UDP-glucose + inner core oligosaccharide lipid A → UDP + 4 H+ + glucosyl-inner core oligosaccharide lipid A  (cytosol)

7. galactosyltransferase I (LPS core synthesis) (rxn08583_c0)
   UDP-glucose + glucosyl-inner core oligosaccharide lipid A → UDP + galactosyl-glucosyl-inner core oligosaccharide lipid A  (cytosol)

8. glucosyltransferase II (LPS core synthesis) (rxn08619_c0)
   UDP-glucose + galactosyl-glucosyl-inner core oligosaccharide lipid A → UDP + glucosyl-galactosyl-glucosyl-inner core oligosaccharide lipid A  (cytosol)

9. glucosyltransferase III (LPS core synthesis) (rxn08620_c0)
   UDP-glucose + glucosyl-galactosyl-glucosyl-inner core oligosaccharide lipid A → UDP + glucosyl-glucosyl-galactosyl-glucosyl-inner core oligosaccharide lipid A  (cytosol)

10. heptosyltransferase IV (LPS core synthesis) (rxn08713_c0)
   ADP-L-glycero-D-manno-heptose + glucosyl-glucosyl-galactosyl-glucosyl-inner core oligosaccharide lipid A → ADP + core oligosaccharide lipid A  (cytosol)